Ascorbate and aldarate metabolism in Zobellia galactanivorans (strain DSM 12802 / CIP 106680 / NCIMB 13871 / Dsij)
Subsystem of Path2Models BMID000000140290, a genome-scale metabolic model of Zobellia galactanivorans (strain DSM 12802 / CIP 106680 / NCIMB 13871 / Dsij). It holds 6 reactions and 6 genes.
The model assigns no subsystems; reactions are grouped by the KEGG pathway of their KEGG reaction, so a group may be only a fragment of its pathway. Arrows are two-way because the pipeline did not curate directions.

- D-xylulose 5-phosphate(2-) <-> L-ribulose 5-phosphate(2-) in the intracellular. L-ribulose-5-phosphate 4-epimerase (EC 5.1.3.4), encoded by zobellia_1999.
- H2O + NADP(+) + 2,5-dioxopentanoate <-> 2 H(+) + 2-oxoglutarate + NADPH in the intracellular. 2,5-dioxopentanoate:NADP+ 5-oxidoreductase (EC 1.2.1.-, 1.2.1.26, 1.2.1.3), encoded by zobellia_2757.
- H(+) + H2O + D-glucopyranuronate <-> myo-inositol + dioxygen in the intracellular. myo-Inositol:oxygen oxidoreductase (EC 1.13.99.1), encoded by zobellia_611.
- H2O + L-gulono-1,4-lactone <-> H(+) + L-gulonate in the intracellular. L-Gulono-1,4-lactone lactonohydrolase (EC 3.1.1.17, 3.1.1.25), encoded by zobellia_2920 or zobellia_587.
- H2O + UDP-D-glucose(2-) + 2 NAD(+) <-> 3 H(+) + 2 NADH(2-) + UDP-alpha-D-glucuronate(3-) in the intracellular. UDP-glucose:NAD+ 6-oxidoreductase (EC 1.1.1.22), encoded by zobellia_3779.
- 3 H(+) + NADH(2-) + D-glucarate <-> D-glucurono-6,3-lactone + 2 H2O + NAD(+) in the intracellular. D-Glucuronolactone:NAD+ oxidoreductase (EC 1.2.1.3), encoded by zobellia_2757.

Genes: zobellia_1999, zobellia_3779, zobellia_2757, zobellia_611, zobellia_2920, zobellia_587